One subsystem of Sedimentibacter.8_gf (freiburgermsu/MSCommunity), a genome-scale metabolic model of an organism or community that the file does not name: 8 reactions and 2 genes.
The model file names no subsystems; reactions are grouped by the subsystem or pathway that their identifiers have in BiGG, VMH, KEGG or MetaCyc, so a group may be only a fragment of its pathway.

1. L-Tyrosine:2-oxoglutarate aminotransferase, EC 2.6.1.1, 2.6.1.5, 2.6.1.57
   2-Oxoglutarate + L-Tyrosine ⇌ L-Glutamate + p-hydroxyphenylpyruvate  (cytosol)
   Genes: fde5fbd4507f68a2eabc92fb449d9965_162 or fde5fbd4507f68a2eabc92fb449d9965_225

2. chorismate pyruvate-lyase (4-hydroxybenzoate-forming), EC 4.1.3.40
   Chorismate → 4-Hydroxybenzoate + Pyruvate  (cytosol)

3. all-trans-octaprenyl-diphosphate:4-hydroxybenzoate 3-octaprenyltransferase, EC 2.5.1.-, 2.5.1.39
   4-Hydroxybenzoate + Farnesylfarnesylgeraniol → 3-Octaprenyl-4-hydroxybenzoate + PPi + H+  (cytosol)

4. 3-octaprenyl-4-hydroxybenzoate carboxy-lyase, EC 4.1.1.-
   H+ + 3-Octaprenyl-4-hydroxybenzoate → CO2 + 2-Octaprenylphenol  (cytosol)

5. Chorismate hydroxymutase, EC 5.4.4.2, 5.4.99.6
   Chorismate → Isochorismate  (cytosol)

6. (1R,6R)-6-hydroxy-2-succinylcyclohexa-2,4-diene-1-carboxylate hydrolyase (2-succinylbenzoate-forming), EC 4.2.1.113
   SHCHC → H2O + Succinylbenzoate  (cytosol)

7. O-Succinylbenzoate:CoA ligase (AMP-forming), EC 6.2.1.26
   Succinylbenzoate + ATP + CoA → PPi + AMP + H+ + Succinylbenzoyl-CoA  (cytosol)

8. S-adenosyl-L-methionine:3-(all-trans-octaprenyl)benzene-1,2-diol 2-O-methyltransferase, EC 2.1.1.222
   S-Adenosyl-L-methionine + 2-Octaprenyl-6-hydroxyphenol → S-Adenosyl-homocysteine + H+ + 2-Octaprenyl-6-methoxyphenol  (cytosol)

Subsystem: Ubiquinone and other terpenoid-quinone biosynthesis